One subsystem of Dorea formicigenerans ATCC 27755 (cgj-tang/MAMBO_MCMC_run), a genome-scale metabolic model of Dorea formicigenerans ATCC 27755: 170 reactions and 20 genes (part 1 of 2).
The model file names no subsystems; reactions are grouped by the subsystem or pathway that their identifiers have in BiGG, VMH, KEGG or MetaCyc, so a group may be only a fragment of its pathway.

1. 14-methyl-hexa-decanoyl-ACP[acyl-carrier-protein] transferase, EC 2.3.1.180
   14-methyl-hexa-decanoyl-ACP + CoA ⇌ acyl carrier protein + fa12coa,Anteiso-C17:0 CoA Anteisoheptadecanoyl-CoA  (cytosol)
   Genes: g.1356.peg.893

2. 2-methylbutanoyl-CoA[acyl-carrier-protein] transferase, EC 2.3.1.180
   2-methylbutanoyl-CoA(4-) + acyl carrier protein ⇌ 2-methylbutanoyl-ACP,2-methylbutyryl-ACP + CoA  (cytosol)
   Genes: g.1356.peg.893

3. 12-methyl-tetra-decanoyl-ACP[acyl-carrier-protein] transferase, EC 2.3.1.180
   12-methyl-tetra-decanoyl-ACP + CoA ⇌ acyl carrier protein + fa4coa,Anteiso-C15:0 CoA Anteisopentadecanoyl-CoA  (cytosol)
   Genes: g.1356.peg.893

4. 2-methylpropionyl-CoA[acyl-carrier-protein] transferase, EC 2.3.1.180
   acyl carrier protein + isobutyryl-CoA(4-) ⇌ 2-methylpropionyl-ACP,isobutyryl-ACP + CoA  (cytosol)
   Genes: g.1356.peg.893

5. 14-methyl-pentadecanoyl-ACP[acyl-carrier-protein] transferase, EC 2.3.1.180
   14-methyl-pentadecanoyl-ACP + CoA ⇌ acyl carrier protein + fa6coa,Iso-C16:0 CoA Isohexadecanoyl-CoA  (cytosol)
   Genes: g.1356.peg.893

6. 15-methyl-hexa-decanoyl-ACP[acyl-carrier-protein] transferase, EC 2.3.1.180
   15-methyl-hexa-decanoyl-ACP + CoA ⇌ acyl carrier protein + fa11coa, Iso-C17:0 CoA Isoheptadecanoyl-CoA  (cytosol)
   Genes: g.1356.peg.893

7. 13-methyl-tetra-decanoyl-ACP[acyl-carrier-protein] transferase, EC 2.3.1.180
   13-methyl-tetra-decanoyl-ACP + CoA ⇌ acyl carrier protein + fa3coa,Iso-C15:0 CoA Isopentadecanoyl-CoA  (cytosol)
   Genes: g.1356.peg.893

8. 12-methyl-tridecanoyl-ACP[acyl-carrier-protein] transferase, EC 2.3.1.180
   12-methyl-tridecanoyl-ACP + CoA ⇌ acyl carrier protein + fa1coa,Iso-C14:0 CoA Isotetradecanoyl-CoA  (cytosol)
   Genes: g.1356.peg.893

9. 3-methylbutanoyl-CoA[acyl-carrier-protein] transferase, EC 2.3.1.180
   acyl carrier protein + Isovaleryl-CoA ⇌ 3-methylbutanoyl-ACP,isovaleryl-ACP + CoA  (cytosol)
   Genes: g.1356.peg.893

10. hexadecanoyl-ACP[acyl-carrier-protein] transferase, EC 2.3.1.180
   CoA + Palmitoyl-ACP (n-C16:0ACP) ⇌ acyl carrier protein + Palmitoyl-CoA (n-C16:0CoA)  (cytosol)
   Genes: g.1356.peg.893

11. stearyl-ACP[acyl-carrier-protein] transferase, EC 2.3.1.180
   CoA + Octadecanoyl-ACP (n-C18:0ACP) ⇌ acyl carrier protein + Stearoyl-CoA (n-C18:0CoA)  (cytosol)
   Genes: g.1356.peg.893

12. tetradecanoyl-ACP[acyl-carrier-protein] transferase, EC 2.3.1.180
   CoA + Myristoyl-ACP (n-C14:0ACP) ⇌ acyl carrier protein + Tetradecanoyl-CoA (n-C14:0CoA)  (cytosol)
   Genes: g.1356.peg.893

13. myristoyl-1-acylglycerol-3-phosphate O-acyltransferase, EC 2.3.1.51
   1-tetradecanoyl-sn-glycerol 3-phosphate + Tetradecanoyl-CoA (n-C14:0CoA) → CoA + 1,2-ditetradecanoyl-sn-glycerol 3-phosphate  (cytosol)
   Genes: g.1356.peg.10 or g.1356.peg.1081

14. CDP-diacylglycerol synthetase (n-C14:0), EC 2.7.7.41
   CTP + H+ + 1,2-ditetradecanoyl-sn-glycerol 3-phosphate → CDP-1,2-ditetradecanoylglycerol + Diphosphate  (cytosol)
   Genes: g.1356.peg.2249

15. Phosphatidylglycerol synthase (n-C14:0), EC 2.7.8.5
   CDP-1,2-ditetradecanoylglycerol + Glycerol 3-phosphate → CMP + H+ + Phosphatidylglycerophosphate (ditetradecanoyl, n-C14:0)  (cytosol)
   Genes: g.1356.peg.2538 or g.1356.peg.1274

16. Phosphatidylserine syntase (n-C14:0), EC 2.7.8.8
   CDP-1,2-ditetradecanoylglycerol + L-serine → CMP + H+ + phosphatidylserine (ditetradecanoyl, n-C14:0)  (cytosol)
   Genes: g.1356.peg.1503

17. Phosphatidylserine decarboxylase (n-C14:0), EC 4.1.1.65
   H+ + phosphatidylserine (ditetradecanoyl, n-C14:0) → CO2 + phosphatidylethanolamine (ditetradecanoyl, n-C14:0)  (cytosol)
   Genes: g.1356.peg.1423

18. stearoyl-1-acylglycerol-3-phosphate O-acyltransferase, EC 2.3.1.51
   1-octadecanoyl-sn-glycerol 3-phosphate + Stearoyl-CoA (n-C18:0CoA) → CoA + 1,2-dioctadecanoyl-sn-glycerol 3-phosphate  (cytosol)
   Genes: g.1356.peg.10 or g.1356.peg.1081

19. CDP-diacylglycerol synthetase (n-C18:0), EC 2.7.7.41
   CTP + H+ + 1,2-dioctadecanoyl-sn-glycerol 3-phosphate → CDP-1,2-dioctadecanoylglycerol + Diphosphate  (cytosol)
   Genes: g.1356.peg.2249

20. Phosphatidylglycerol synthase (n-C18:0), EC 2.7.8.5
   CDP-1,2-dioctadecanoylglycerol + Glycerol 3-phosphate → CMP + H+ + Phosphatidylglycerophosphate (dioctadecanoyl, n-C18:0)  (cytosol)
   Genes: g.1356.peg.2538 or g.1356.peg.1274

21. phosphatidylglycerol phosphate phosphatase (n-C18:0), EC 3.1.3.27
   H2O + Phosphatidylglycerophosphate (dioctadecanoyl, n-C18:0) → Phosphatidylglycerol (dioctadecanoyl, n-C18:0) + phosphate  (cytosol)
   Genes: Unknown

22. stearoyl-cardiolipin synthase, EC 2.7.8.-
   2 Phosphatidylglycerol (dioctadecanoyl, n-C18:0) ⇌ cardiolipin (tetraoctadecanoyl, n-C18:0) + Glycerol  (cytosol)
   Genes: g.1356.peg.1296 or g.1356.peg.276

23. myristoyl-cardiolipin synthase, EC 2.7.8.-
   2 Phosphatidylglycerol (ditetradecanoyl, n-C14:0) ⇌ cardiolipin (tetratetradecanoyl, n-C14:0) + Glycerol  (cytosol)
   Genes: g.1356.peg.1296 or g.1356.peg.276

24. palmitoyl-cardiolipin synthase, EC 2.7.8.-
   2 Phosphatidylglycerol (dihexadecanoyl, n-C16:0) ⇌ cardiolipin (tetrahexadecanoyl, n-C16:0) + Glycerol  (cytosol)
   Genes: g.1356.peg.276 or g.1356.peg.1296

25. anteisopentadecanoyl-cardiolipin synthase, EC 2.7.8.-
   2 Phosphatidylglycerol (12-methyl-tetradecanoyl, anteiso-C15) ⇌ cardiolipin (12-methyl-tetradecanoyl, anteiso-C15) + Glycerol  (cytosol)
   Genes: g.1356.peg.276 or g.1356.peg.1296

26. anteisoheptadecanoyl-cardiolipin synthase, EC 2.7.8.-
   2 Phosphatidylglycerol (14-methyl-hexadecanoyl, anteiso-C17) ⇌ cardiolipin (14-methyl-hexadecanoyl, anteiso-C17) + Glycerol  (cytosol)
   Genes: g.1356.peg.1296 or g.1356.peg.276

27. isotetradecanoyl-cardiolipin synthase, EC 2.7.8.-
   2 Phosphatidylglycerol (12-methyltridecanoyl, iso-C14) ⇌ cardiolipin (12-methyl-tridecanoyl, iso-C14) + Glycerol  (cytosol)
   Genes: g.1356.peg.276 or g.1356.peg.1296

28. isopentadecanoyl-cardiolipin synthase, EC 2.7.8.-
   2 Phosphatidylglycerol (13-methyltetradecanoyl, iso-C15) ⇌ cardiolipin (13-methyl-tetradecanoyl, iso-C15) + Glycerol  (cytosol)
   Genes: g.1356.peg.276 or g.1356.peg.1296

29. isohexadecanoyl-cardiolipin synthase, EC 2.7.8.-
   2 Phosphatidylglycerol (14-methylpentadecanoyl, iso-C16) ⇌ cardiolipin (14-methyl-pentadecanoyl, iso-C16) + Glycerol  (cytosol)
   Genes: g.1356.peg.1296 or g.1356.peg.276

30. isoheptadecanoyl-cardiolipin synthase, EC 2.7.8.-
   2 Phosphatidylglycerol (15-methyl-hexadecanoyl, iso-C17) ⇌ cardiolipin (15-methyl-hexadecanoyl, iso-C17) + Glycerol  (cytosol)
   Genes: g.1356.peg.276 or g.1356.peg.1296

31. Phosphatidylserine syntase (n-C18:0), EC 2.7.8.8
   CDP-1,2-dioctadecanoylglycerol + L-serine → CMP + H+ + phosphatidylserine (dioctadecanoyl, n-C18:0)  (cytosol)
   Genes: g.1356.peg.1503

32. Phosphatidylserine decarboxylase (n-C18:0), EC 4.1.1.65
   H+ + phosphatidylserine (dioctadecanoyl, n-C18:0) → CO2 + phosphatidylethanolamine (dioctadecanoyl, n-C18:0)  (cytosol)
   Genes: g.1356.peg.1423

33. palmitoyl-1-acylglycerol-3-phosphate O-acyltransferase, EC 2.3.1.51
   1-hexadecanoyl-sn-glycerol 3-phosphate + Palmitoyl-CoA (n-C16:0CoA) → CoA + 1,2-dihexadecanoyl-sn-glycerol 3-phosphate  (cytosol)
   Genes: g.1356.peg.1081 or g.1356.peg.10

34. CDP-diacylglycerol synthetase (n-C16:0), EC 2.7.7.41
   CTP + H+ + 1,2-dihexadecanoyl-sn-glycerol 3-phosphate → CDP-1,2-dihexadecanoylglycerol + Diphosphate  (cytosol)
   Genes: g.1356.peg.2249

35. Phosphatidylglycerol synthase (n-C16:0), EC 2.7.8.5
   CDP-1,2-dihexadecanoylglycerol + Glycerol 3-phosphate → CMP + H+ + Phosphatidylglycerophosphate (dihexadecanoyl, n-C16:0)  (cytosol)
   Genes: g.1356.peg.2538 or g.1356.peg.1274

36. Phosphatidylserine syntase (n-C16:0), EC 2.7.8.8
   CDP-1,2-dihexadecanoylglycerol + L-serine → CMP + H+ + phosphatidylserine (dihexadecanoyl, n-C16:0)  (cytosol)
   Genes: g.1356.peg.1503

37. Phosphatidylserine decarboxylase (n-C16:0), EC 4.1.1.65
   H+ + phosphatidylserine (dihexadecanoyl, n-C16:0) → CO2 + phosphatidylethanolamine (dihexadecanoyl, n-C16:0)  (cytosol)
   Genes: g.1356.peg.1423

38. isotetradecanoyl-1-acylglycerol-3-phosphate O-acyltransferase, EC 2.3.1.51
   1-isotetradecanoyl-sn-glycerol 3-phosphate (12-methyl-tridecanoyl, iso-C14) + fa1coa,Iso-C14:0 CoA Isotetradecanoyl-CoA → CoA + H+ + 1,2-diisotetradecanoyl-sn-glycerol 3-phosphate (12-methyl-tridecanoyl, iso-C14)  (cytosol)
   Genes: g.1356.peg.10 or g.1356.peg.1081

39. isotetradecanoyl-phosphatidate cytidylyltransferase, EC 2.7.7.41
   CTP + H+ + 1,2-diisotetradecanoyl-sn-glycerol 3-phosphate (12-methyl-tridecanoyl, iso-C14) → CDP-1,2-diisotetradecanoylglycerol (12-methyl-tridecanoyl, iso-C14) + Diphosphate  (cytosol)
   Genes: g.1356.peg.2249

40. isotetradecanoyl-CDPdiacylglycerolsn-glycerol-3-phosphate 3-phosphatidyltransferase, EC 2.7.8.5
   CDP-1,2-diisotetradecanoylglycerol (12-methyl-tridecanoyl, iso-C14) + Glycerol 3-phosphate → CMP + H+ + Phosphatidylglycerophosphate (12-methyltridecanoyl, iso-C14)  (cytosol)
   Genes: g.1356.peg.1274 or g.1356.peg.2538

41. isotetradecanoyl-CDPdiacylglycerol-serine O-phosphatidyltransferase, EC 2.7.8.8
   CDP-1,2-diisotetradecanoylglycerol (12-methyl-tridecanoyl, iso-C14) + L-serine → CMP + H+ + Phosphatidylserine (12-methyl-tridecanoyl, iso-C14)  (cytosol)
   Genes: g.1356.peg.1503

42. isotetradecanoyl-phosphatidylserine decarboxylase, EC 4.1.1.65
   H+ + Phosphatidylserine (12-methyl-tridecanoyl, iso-C14) → CO2 + Phosphatidylethanolamine (12-methyl-tridecanoyl, iso-C14)  (cytosol)
   Genes: g.1356.peg.1423

43. isotetradecanoyl-glycerol-3-phosphate O-acyltransferase, EC 2.3.1.15
   Glycerol 3-phosphate + H+ + fa1coa,Iso-C14:0 CoA Isotetradecanoyl-CoA → 1-isotetradecanoyl-sn-glycerol 3-phosphate (12-methyl-tridecanoyl, iso-C14) + CoA  (cytosol)
   Genes: g.1356.peg.2582 and g.1356.peg.494

44. isopentadecanoyl-1-acylglycerol-3-phosphate O-acyltransferase, EC 2.3.1.51
   1-isopentadecanoyl-sn-glycerol 3-phosphate (13-methyl-tetradecanoyl, iso-C15) + fa3coa,Iso-C15:0 CoA Isopentadecanoyl-CoA → CoA + H+ + 1,2-diisopentadecanoyl-sn-glycerol 3-phosphate (13-methyl-tetradecanoyl, iso-C15)  (cytosol)
   Genes: g.1356.peg.1081 or g.1356.peg.10

45. isopentadecanoyl-phosphatidate cytidylyltransferase, EC 2.7.7.41
   CTP + H+ + 1,2-diisopentadecanoyl-sn-glycerol 3-phosphate (13-methyl-tetradecanoyl, iso-C15) → CDP-1,2-diisopentadecanoylglycerol (13-methyl-tetradecanoyl, iso-C15) + Diphosphate  (cytosol)
   Genes: g.1356.peg.2249

46. isopentadecanoyl-CDPdiacylglycerolsn-glycerol-3-phosphate 3-phosphatidyltransferase, EC 2.7.8.5
   CDP-1,2-diisopentadecanoylglycerol (13-methyl-tetradecanoyl, iso-C15) + Glycerol 3-phosphate → CMP + H+ + Phosphatidylglycerophosphate (13-methyltetradecanoyl, iso-C15)  (cytosol)
   Genes: g.1356.peg.1274 or g.1356.peg.2538

47. isopentadecanoyl-CDPdiacylglycerol-serine O-phosphatidyltransferase, EC 2.7.8.8
   CDP-1,2-diisopentadecanoylglycerol (13-methyl-tetradecanoyl, iso-C15) + L-serine → CMP + H+ + Phosphatidylserine (13-methyl-tetradecanoyl, iso-C15)  (cytosol)
   Genes: g.1356.peg.1503

48. isopentadecanoyl-phosphatidylserine decarboxylase, EC 4.1.1.65
   H+ + Phosphatidylserine (13-methyl-tetradecanoyl, iso-C15) → CO2 + Phosphatidylethanolamine (13-methyl-tetradecanoyl, iso-C15)  (cytosol)
   Genes: g.1356.peg.1423

49. isopentadecanoyl-glycerol-3-phosphate O-acyltransferase, EC 2.3.1.15
   Glycerol 3-phosphate + H+ + fa3coa,Iso-C15:0 CoA Isopentadecanoyl-CoA → 1-isopentadecanoyl-sn-glycerol 3-phosphate (13-methyl-tetradecanoyl, iso-C15) + CoA  (cytosol)
   Genes: g.1356.peg.494 and g.1356.peg.2582

50. isoheptadecanoyl-1-acylglycerol-3-phosphate O-acyltransferase, EC 2.3.1.51
   1-isoheptadecanoyl-sn-glycerol 3-phosphate (15-methyl-hexadecanoyl, iso-C17) + fa11coa, Iso-C17:0 CoA Isoheptadecanoyl-CoA → CoA + 1,2-diisoheptadecanoyl-sn-glycerol 3-phosphate (15-methyl-hexadecanoyl, iso-C17)  (cytosol)
   Genes: g.1356.peg.1081 or g.1356.peg.10

51. isoheptadecanoyl-phosphatidate cytidylyltransferase, EC 2.7.7.41
   CTP + H+ + 1,2-diisoheptadecanoyl-sn-glycerol 3-phosphate (15-methyl-hexadecanoyl, iso-C17) → CDP-1,2-diisoheptadecanoylglycerol (15-methyl-hexadecanoyl, iso-C17) + Diphosphate  (cytosol)
   Genes: g.1356.peg.2249

52. isoheptadecanoyl-CDPdiacylglycerolsn-glycerol-3-phosphate 3-phosphatidyltransferase, EC 2.7.8.5
   CDP-1,2-diisoheptadecanoylglycerol (15-methyl-hexadecanoyl, iso-C17) + Glycerol 3-phosphate → CMP + H+ + Phosphatidylglycerophosphate (15-methyl-hexadecanoyl, iso-C17)  (cytosol)
   Genes: g.1356.peg.2538 or g.1356.peg.1274

53. isoheptadecanoyl-Phosphatidylglycerophosphate phosphohydrolase, EC 3.1.3.27
   H2O + Phosphatidylglycerophosphate (15-methyl-hexadecanoyl, iso-C17) → Phosphatidylglycerol (15-methyl-hexadecanoyl, iso-C17) + phosphate  (cytosol)
   Genes: Unknown

54. isoheptadecanoyl-CDPdiacylglycerol-serine O-phosphatidyltransferase, EC 2.7.8.8
   CDP-1,2-diisoheptadecanoylglycerol (15-methyl-hexadecanoyl, iso-C17) + L-serine → CMP + H+ + Phosphatidylserine (15-methyl-hexadecanoyl, iso-C17)  (cytosol)
   Genes: g.1356.peg.1503

55. isoheptadecanoyl-phosphatidylserine decarboxylase, EC 4.1.1.65
   H+ + Phosphatidylserine (15-methyl-hexadecanoyl, iso-C17) → CO2 + Phosphatidylethanolamine (15-methyl-hexadecanoyl, iso-C17)  (cytosol)
   Genes: g.1356.peg.1423

56. isoheptadecanoyl-phosphatidic acid phosphatase, EC 3.1.3.4
   H2O + 1,2-diisoheptadecanoyl-sn-glycerol 3-phosphate (15-methyl-hexadecanoyl, iso-C17) → 1,2-Diisoheptadecanoyl-sn-glycerol + phosphate  (cytosol)

57. isoheptadecanoyl-Diacylglycerol kinase, EC 2.7.1.107
   1,2-Diisoheptadecanoyl-sn-glycerol + ATP → ADP + H+ + 1,2-diisoheptadecanoyl-sn-glycerol 3-phosphate (15-methyl-hexadecanoyl, iso-C17)  (cytosol)
   Genes: g.1356.peg.1461

58. isoheptadecanoyl-glycerol-3-phosphate O-acyltransferase, EC 2.3.1.15
   Glycerol 3-phosphate + fa11coa, Iso-C17:0 CoA Isoheptadecanoyl-CoA → 1-isoheptadecanoyl-sn-glycerol 3-phosphate (15-methyl-hexadecanoyl, iso-C17) + CoA  (cytosol)
   Genes: g.1356.peg.2582 and g.1356.peg.494

59. isohexadecanoyl-1-acylglycerol-3-phosphate O-acyltransferase, EC 2.3.1.51
   1-isohexadecanoyl-sn-glycerol 3-phosphate (14-methyl-pentadecanoyl, iso-C16) + fa6coa,Iso-C16:0 CoA Isohexadecanoyl-CoA → CoA + H+ + 1,2-diisohexadecanoyl-sn-glycerol 3-phosphate (14-methyl-pentadecanoyl, iso-C16)  (cytosol)
   Genes: g.1356.peg.10 or g.1356.peg.1081

60. isohexadecanoyl-phosphatidate cytidylyltransferase, EC 2.7.7.41
   CTP + H+ + 1,2-diisohexadecanoyl-sn-glycerol 3-phosphate (14-methyl-pentadecanoyl, iso-C16) → CDP-1,2-diisohexadecanoylglycerol (14-methyl-pentadecanoyl, iso-C16) + Diphosphate  (cytosol)
   Genes: g.1356.peg.2249

61. isohexadecanoyl-CDPdiacylglycerolsn-glycerol-3-phosphate 3-phosphatidyltransferase, EC 2.7.8.5
   CDP-1,2-diisohexadecanoylglycerol (14-methyl-pentadecanoyl, iso-C16) + Glycerol 3-phosphate → CMP + H+ + Phosphatidylglycerophosphate (14-methylpentadecanoyl, iso-C16)  (cytosol)
   Genes: g.1356.peg.1274 or g.1356.peg.2538

62. isohexadecanoyl-CDPdiacylglycerol-serine O-phosphatidyltransferase, EC 2.7.8.8
   CDP-1,2-diisohexadecanoylglycerol (14-methyl-pentadecanoyl, iso-C16) + L-serine → CMP + H+ + Phosphatidylserine (14-methyl-pentadecanoyl, iso-C16)  (cytosol)
   Genes: g.1356.peg.1503

63. isohexadecanoyl-phosphatidylserine decarboxylase, EC 4.1.1.65
   H+ + Phosphatidylserine (14-methyl-pentadecanoyl, iso-C16) → CO2 + Phosphatidylethanolamine (14-methyl-pentadecanoyl, iso-C16)  (cytosol)
   Genes: g.1356.peg.1423

64. isohexadecanoyl-glycerol-3-phosphate O-acyltransferase, EC 2.3.1.15
   Glycerol 3-phosphate + H+ + fa6coa,Iso-C16:0 CoA Isohexadecanoyl-CoA → 1-isohexadecanoyl-sn-glycerol 3-phosphate (14-methyl-pentadecanoyl, iso-C16) + CoA  (cytosol)
   Genes: g.1356.peg.2582 and g.1356.peg.494

65. anteisopentadecanoyl-1-acylglycerol-3-phosphate O-acyltransferase, EC 2.3.1.51
   1-anteisopentadecanoyl-sn-glycerol 3-phosphate (12-methyl-tetradecanoyl, anteiso-C15) + fa4coa,Anteiso-C15:0 CoA Anteisopentadecanoyl-CoA → CoA + H+ + 1,2-dianteisopentadecanoyl-sn-glycerol 3-phosphate (12-methyl-tetradecanoyl, anteiso-C15)  (cytosol)
   Genes: g.1356.peg.10 or g.1356.peg.1081

66. anteisopentadecanoyl-phosphatidate cytidylyltransferase, EC 2.7.7.41
   CTP + H+ + 1,2-dianteisopentadecanoyl-sn-glycerol 3-phosphate (12-methyl-tetradecanoyl, anteiso-C15) → CDP-1,2-dianteisopentadecanoylglycerol (12-methyl-tetradecanoyl, anteiso-C15) + Diphosphate  (cytosol)
   Genes: g.1356.peg.2249

67. anteisopentadecanoyl-CDPdiacylglycerolsn-glycerol-3-phosphate 3-phosphatidyltransferase, EC 2.7.8.5
   CDP-1,2-dianteisopentadecanoylglycerol (12-methyl-tetradecanoyl, anteiso-C15) + Glycerol 3-phosphate → CMP + H+ + Phosphatidylglycerophosphate (12-methyl-tetradecanoyl, anteiso-C15)  (cytosol)
   Genes: g.1356.peg.2538 or g.1356.peg.1274

68. anteisopentadecanoyl-CDPdiacylglycerol-serine O-phosphatidyltransferase, EC 2.7.8.8
   CDP-1,2-dianteisopentadecanoylglycerol (12-methyl-tetradecanoyl, anteiso-C15) + L-serine → CMP + H+ + Phosphatidylserine (12-methyl-tetradecanoyl, anteiso-C15)  (cytosol)
   Genes: g.1356.peg.1503

69. anteisopentadecanoyl-phosphatidylserine decarboxylase, EC 4.1.1.65
   H+ + Phosphatidylserine (12-methyl-tetradecanoyl, anteiso-C15) → CO2 + Phosphatidylethanolamine (12-methyl-tetradecanoyl, anteiso-C15)  (cytosol)
   Genes: g.1356.peg.1423

70. anteisopentadecanoyl-glycerol-3-phosphate O-acyltransferase, EC 2.3.1.15
   fa4coa,Anteiso-C15:0 CoA Anteisopentadecanoyl-CoA + Glycerol 3-phosphate + H+ → 1-anteisopentadecanoyl-sn-glycerol 3-phosphate (12-methyl-tetradecanoyl, anteiso-C15) + CoA  (cytosol)
   Genes: g.1356.peg.2582 and g.1356.peg.494

71. anteisoheptadecanoyl-1-acylglycerol-3-phosphate O-acyltransferase, EC 2.3.1.51
   1-anteisoheptadecanoyl-sn-glycerol 3-phosphate (14-methyl-hexadecanoyl, anteiso-C17) + fa12coa,Anteiso-C17:0 CoA Anteisoheptadecanoyl-CoA → CoA + 1,2-dianteisoheptadecanoyl-sn-glycerol 3-phosphate (14-methyl-hexadecanoyl, anteiso-C17)  (cytosol)
   Genes: g.1356.peg.10 or g.1356.peg.1081

72. anteisoheptadecanoyl-phosphatidate cytidylyltransferase, EC 2.7.7.41
   CTP + H+ + 1,2-dianteisoheptadecanoyl-sn-glycerol 3-phosphate (14-methyl-hexadecanoyl, anteiso-C17) → CDP-1,2-dianteisoheptadecanoylglycerol (14-methyl-hexadecanoyl, anteiso-C17) + Diphosphate  (cytosol)
   Genes: g.1356.peg.2249

73. anteisoheptadecanoyl-CDPdiacylglycerolsn-glycerol-3-phosphate 3-phosphatidyltransferase, EC 2.7.8.5
   CDP-1,2-dianteisoheptadecanoylglycerol (14-methyl-hexadecanoyl, anteiso-C17) + Glycerol 3-phosphate → CMP + H+ + Phosphatidylglycerophosphate (14-methyl-hexadecanoyl, anteiso-C17)  (cytosol)
   Genes: g.1356.peg.1274 or g.1356.peg.2538

74. anteisoheptadecanoyl-Phosphatidylglycerophosphate phosphohydrolase, EC 3.1.3.27
   H2O + Phosphatidylglycerophosphate (14-methyl-hexadecanoyl, anteiso-C17) → Phosphatidylglycerol (14-methyl-hexadecanoyl, anteiso-C17) + phosphate  (cytosol)
   Genes: Unknown

75. anteisoheptadecanoyl-CDPdiacylglycerol-serine O-phosphatidyltransferase, EC 2.7.8.8
   CDP-1,2-dianteisoheptadecanoylglycerol (14-methyl-hexadecanoyl, anteiso-C17) + L-serine → CMP + H+ + Phosphatidylserine (14-methyl-hexadecanoyl, anteiso-C17)  (cytosol)
   Genes: g.1356.peg.1503

76. anteisoheptadecanoyl-phosphatidylserine decarboxylase, EC 4.1.1.65
   H+ + Phosphatidylserine (14-methyl-hexadecanoyl, anteiso-C17) → CO2 + Phosphatidylethanolamine (14-methyl-hexadecanoyl, anteiso-C17)  (cytosol)
   Genes: g.1356.peg.1423

77. anteisoheptadecanoyl-phosphatidic acid phosphatase, EC 3.1.3.4
   H2O + 1,2-dianteisoheptadecanoyl-sn-glycerol 3-phosphate (14-methyl-hexadecanoyl, anteiso-C17) → 1,2-Dianteisoheptadecanoyl-sn-glycerol + phosphate  (cytosol)

78. anteisoheptadecanoyl-UDP-glucosyltransferase (monoglucosyl)
   1,2-Dianteisoheptadecanoyl-sn-glycerol + UDPglucose ⇌ H+ + Monoglucosyl-1,2 dianteisoheptadecanoylglycerol + UDP  (cytosol)
   Genes: Unknown

79. anteisoheptadecanoyl-UDP-glucosyltransferase (diglucosyl)
   Monoglucosyl-1,2 dianteisoheptadecanoylglycerol + UDPglucose ⇌ Diglucosyl-1,2 dianteisoheptadecanoylglycerol + H+ + UDP  (cytosol)
   Genes: Unknown

80. anteisoheptadecanoyl-Diacylglycerol kinase, EC 2.7.1.107
   1,2-Dianteisoheptadecanoyl-sn-glycerol + ATP → ADP + H+ + 1,2-dianteisoheptadecanoyl-sn-glycerol 3-phosphate (14-methyl-hexadecanoyl, anteiso-C17)  (cytosol)
   Genes: g.1356.peg.1461

81. anteisoheptadecanoyl-glycerol-3-phosphate O-acyltransferase, EC 2.3.1.15
   fa12coa,Anteiso-C17:0 CoA Anteisoheptadecanoyl-CoA + Glycerol 3-phosphate → 1-anteisoheptadecanoyl-sn-glycerol 3-phosphate (14-methyl-hexadecanoyl, anteiso-C17) + CoA  (cytosol)
   Genes: g.1356.peg.494 and g.1356.peg.2582

82. diacylglycerol kinase (n-C12:0), EC 2.7.1.107
   1,2-Diacyl-sn-glycerol (didodecanoyl, n-C12:0) + ATP → ADP + H+ + 1,2-didodecanoyl-sn-glycerol 3-phosphate  (cytosol)
   Genes: g.1356.peg.1461

83. CDP-diacylglycerol synthetase (n-C12:0), EC 2.7.7.41
   CTP + H+ + 1,2-didodecanoyl-sn-glycerol 3-phosphate → CDP-1,2-didodecanoylglycerol + Diphosphate  (cytosol)
   Genes: g.1356.peg.2249

Subsystem: Glycerophospholipid metabolism